A KEGG organism pathway
Organism: Mycoplasmoides genitalium M2321 (Prokaryotes > Bacteria > Mycoplasmatota > Mycoplasmoides)
The steps and any description are KEGG's general ones. This genome's genes are matched to them by orthology.
Only part of this genome's gene assignments is listed here.

## Reaction sequence 1 (genes listed for only part of it)
1) ADP => dADP. dADP + Thioredoxin disulfide + H2O <=> Thioredoxin + ADP (R02017, EC 1.17.4.1). Catalysed by ribonucleoside-diphosphate reductase alpha chain: CM9_01375; ribonucleoside-diphosphate reductase beta chain: nrdF (CM9_01365).
2) dADP <=> dATP. Reaction R01137.
3) New starting compound: GDP => dGDP. dGDP + Thioredoxin disulfide + H2O <=> GDP + Thioredoxin (R02019, EC 1.17.4.1). Catalysed by ribonucleoside-diphosphate reductase alpha chain: CM9_01375; ribonucleoside-diphosphate reductase beta chain: nrdF.
4) dGDP <=> dGTP. Reaction R01857.
5) New starting compound: CDP => dCDP. dCDP + Thioredoxin disulfide + H2O <=> Thioredoxin + CDP (R02024, EC 1.17.4.1). Catalysed by ribonucleoside-diphosphate reductase alpha chain: CM9_01375; ribonucleoside-diphosphate reductase beta chain: nrdF.
6) dCDP <=> dCTP. Reaction R02326.
7) New starting compound: UDP <=> dUDP. dUDP + Thioredoxin disulfide + H2O <=> Thioredoxin + UDP (R02018, EC 1.17.4.1). Catalysed by ribonucleoside-diphosphate reductase alpha chain: CM9_01375; ribonucleoside-diphosphate reductase beta chain: nrdF.
8) dUDP <=> dUTP. Reaction R02331.

## Reaction sequence 2 (genes listed for only part of it)
1) UDP <=> dUDP. Reaction R02018 (CM9_01375, nrdF), as in step 7 of reaction sequence 1.
2) dUDP <=> dUTP. Reaction R02331.
3) dUTP => dUMP. Reaction R02100.
4) dUMP => dTMP. dUMP + 5,10-Methylenetetrahydrofolate <=> Dihydrofolate + dTMP (R02101, EC 2.1.1.45). Catalysed by thymidylate synthase: thyA (CM9_01355).
5) dTMP => dTDP. ATP + dTMP <=> ADP + dTDP (R02094, EC 2.7.4.9). Catalysed by dTMP kinase: CM9_00030.
6) dTDP <=> dTTP. Reaction R02093.

## Further reactions
- AMP <=> ADP. ATP + AMP <=> 2 ADP (R00127, EC 2.7.4.3). Catalysed by adenylate kinase: CM9_00965.
- GMP <=> GDP. ATP + GMP <=> ADP + GDP (R00332, EC 2.7.4.8). Catalysed by guanylate kinase: CM9_00595.
- UMP <=> UDP. ATP + UMP <=> ADP + UDP (R00158, EC 2.7.4.22). Catalysed by uridylate kinase: CM9_02575.
- Adenine <=> AMP. AMP + Diphosphate <=> Adenine + 5-Phospho-alpha-D-ribose 1-diphosphate (R00190, EC 2.4.2.7). Catalysed by adenine phosphoribosyltransferase: CM9_01640.
- Hypoxanthine => IMP. IMP + Diphosphate <=> Hypoxanthine + 5-Phospho-alpha-D-ribose 1-diphosphate (R01132, EC 2.4.2.8). Catalysed by hypoxanthine phosphoribosyltransferase: CM9_02700.
- Guanine => GMP. GMP + Diphosphate <=> Guanine + 5-Phospho-alpha-D-ribose 1-diphosphate (R01229, EC 2.4.2.8). Catalysed by hypoxanthine phosphoribosyltransferase: CM9_02700.
- dGMP <=> dGDP. ATP + dGMP <=> ADP + dGDP (R02090, EC 2.7.4.8). Catalysed by guanylate kinase: CM9_00595.
- Uracil => UMP. UMP + Diphosphate <=> Uracil + 5-Phospho-alpha-D-ribose 1-diphosphate (R00966, EC 2.4.2.9). Catalysed by uracil phosphoribosyltransferase: upp (CM9_00145).
- Uridine => UMP. ATP + Uridine <=> ADP + UMP (R00964, EC 2.7.1.48). Catalysed by uridine kinase: CM9_02295.
- Uridine => UMP. GTP + Uridine <=> GDP + UMP (R00968, EC 2.7.1.48). Catalysed by uridine kinase: CM9_02295.
- Cytidine => CMP. ATP + Cytidine <=> ADP + CMP (R00513, EC 2.7.1.48). Catalysed by uridine kinase: CM9_02295.
- CMP <=> CDP. ATP + CMP <=> ADP + CDP (R00512, EC 2.7.4.25). Catalysed by CMP/dCMP kinase: cmk (CM9_01955).
- Cytidine => CMP. GTP + Cytidine <=> GDP + CMP (R00517, EC 2.7.1.48). Catalysed by uridine kinase: CM9_02295.
- Cytidine => Uridine. Cytidine + H2O <=> Uridine + Ammonia (R01878, EC 3.5.4.5). Catalysed by cytidine deaminase: CM9_00270.
- dUMP => dUDP. ATP + dUMP <=> ADP + dUDP (R02098, EC 2.7.4.9). Catalysed by dTMP kinase: CM9_00030.
- Deoxyuridine => dUMP. ATP + Deoxyuridine <=> ADP + dUMP (R02099, EC 2.7.1.21). Catalysed by thymidine kinase: CM9_00165.
- dCMP <=> dCDP. ATP + dCMP <=> ADP + dCDP (R01665, EC 2.7.4.25). Catalysed by CMP/dCMP kinase: cmk.
- Deoxycytidine => Deoxyuridine. Deoxycytidine + H2O <=> Deoxyuridine + Ammonia (R02485, EC 3.5.4.5). Catalysed by cytidine deaminase: CM9_00270.
- Thymidine => dTMP. ATP + Thymidine <=> ADP + dTMP (R01567, EC 2.7.1.21). Catalysed by thymidine kinase: CM9_00165.
- Thymidine <=> Thymine. Thymidine + Orthophosphate <=> Thymine + 2-Deoxy-D-ribose 1-phosphate (R01570, EC 2.4.2.4). Catalysed by thymidine phosphorylase: deoA (CM9_00265).
- Xanthine => Xanthosine 5'-phosphate. Xanthosine 5'-phosphate + Diphosphate <=> Xanthine + 5-Phospho-alpha-D-ribose 1-diphosphate (R02142, EC 2.4.2.8). Catalysed by hypoxanthine phosphoribosyltransferase: CM9_02700.
- dAMP <=> dADP. ATP + dAMP <=> ADP + dADP (R01547, EC 2.7.4.3). Catalysed by adenylate kinase: CM9_00965.

The pathway described above: Nucleotide metabolism - Mycoplasmoides genitalium M2321
KEGG pathway mgc01232
Class: Pathway map
